Exchange and demand reactions in an organism or community that the file does not name
Subsystem of glucose_pkpd_v01 (matthiaskoenig/sbmlutils), a genome-scale metabolic model of an organism or community that the file does not name. It holds 15 reactions.

Boundary reactions, venous blood, enters the system: glucose (venous blood); glucose (venous blood); lactate (venous blood); lactate (venous blood); free fatty acids (venous blood); free fatty acids (venous blood); insulin (venous blood); insulin (venous blood); glucagon (venous blood); glucagon (venous blood).
Boundary reactions, gut, enters the system: glucose (gut); lactate (gut); free fatty acids (gut); insulin (gut); glucagon (gut).